109328.8 (emmamglass/ProbioticsAndWomensHealth): Biotin metabolism
Organism: Leptotrichia trevisanii
3 reactions and 6 genes.
The model file names no subsystems; reactions are grouped by the subsystem or pathway that their identifiers have in BiGG, VMH, KEGG or MetaCyc, so a group may be only a fragment of its pathway.
Gene identifiers with a prefix, such as lte:JMUB4039_0015, appear to be sequence matches in KEGG and can belong to other species.

1. Biotin:CoA ligase (AMP-forming) (rxn00792_c), EC 6.2.1.11, 6.3.4.10, 6.3.4.11
   BIOT + ATP -> Biotinyl-5-AMP + PPi  (cytosol)
   Genes: lte:JMUB4039_0015 or wci:WS105_0555 or dga:DEGR_01000 or lte:JMUB4039_0099

2. Biotinyl-5'-AMP:apo-[carboxylase] ligase (AMP-forming) (rxn06864_c), EC 6.3.4.10, 6.3.4.11, 6.3.4.15
   Apo-[carboxylase] + Biotinyl-5-AMP <-> Holo-[carboxylase] + AMP + 2 H+  (cytosol)
   Genes: lte:JMUB4039_0015 or wci:WS105_0555 or dga:DEGR_01000 or lte:JMUB4039_0099

3. S-Adenosyl-L-Methionine:Malonyl-Coa O-Methyltransferase (rxn16385_c), EC 2.1.1.197
   S-Adenosyl-L-methionine + Malonyl-CoA <-> Malonyl-CoA methyl ester + S-Adenosyl-homocysteine  (cytosol)
   Genes: cbn:CbC4_0593 or pvc:G3341_14790